galactolipid synthesis, eukaryotic pathway in an organism or community that the file does not name
Subsystem of Model Exported from COBRA Toolbox (emilpaulitz/PCM), a genome-scale metabolic model of an organism or community that the file does not name. It holds 11 reactions and 3 genes.

1. monogalactosyldiacylglycerol synthase (MGDGS_h3), EC 2.4.1.46
   UDP-alpha-D-galactose [chloroplast] + [GL0201] DG(16:0/18:2(9Z,12Z)), eukaryotic [chloroplastMembrane] → Uridine diphosphate [chloroplast] + H+, proton [chloroplast] + [GL0501] MGDG(16:0/18:2(9Z,12Z)), eukaryotic [chloroplastMembrane]
   Genes: lcl_NC_052614.1_prot_XP_010047094.2_345
   Evidence: PMID 11553816
   KEGG R02691

2. omega-6 fatty acid desaturase, chloroplastic (FAD6_h12), EC 1.14.19.23
   O2, oxygen [chloroplast] + 2 H+, proton [chloroplast] + 2 Reduced ferredoxin [chloroplast] + [GL0501] MGDG(18:1(9Z)/18:2(9Z,12Z)) [chloroplastMembrane] → 2 H2O, water [chloroplast] + 2 Oxidized ferredoxin [chloroplast] + [GL0501] MGDG(18:2(9Z,12Z)/18:2(9Z,12Z)) [chloroplastMembrane]
   Genes: lcl_NC_052614.1_prot_XP_039165320.1_1448

3. sn-2 acyl-lipid omega-3 desaturase, chloroplastic (FAD7_8_h12), EC 1.14.19.35
   O2, oxygen [chloroplast] + 2 H+, proton [chloroplast] + 2 Reduced ferredoxin [chloroplast] + [GL0501] MGDG(18:2(9Z,12Z)/18:2(9Z,12Z)) [chloroplastMembrane] → 2 H2O, water [chloroplast] + 2 Oxidized ferredoxin [chloroplast] + [GL0501] MGDG(18:2(9Z,12Z)_18:3(9Z,12Z,15Z)) [chloroplastMembrane]
   Genes: LOC104421444
   Evidence: PMID 15545277

4. sn-2 acyl-lipid omega-3 desaturase, chloroplastic (FAD7_8_h13), EC 1.14.19.35
   O2, oxygen [chloroplast] + 2 H+, proton [chloroplast] + 2 Reduced ferredoxin [chloroplast] + [GL0501] MGDG(18:2(9Z,12Z)_18:3(9Z,12Z,15Z)) [chloroplastMembrane] → 2 H2O, water [chloroplast] + 2 Oxidized ferredoxin [chloroplast] + [GL0501] MGDG(18:3(9Z,12Z,15Z)/18:3(9Z,12Z,15Z)) [chloroplastMembrane]
   Genes: LOC104421444
   Evidence: PMID 15545277

5. sn-2 acyl-lipid omega-3 desaturase, chloroplastic (FAD7_8_h11), EC 1.14.19.35
   O2, oxygen [chloroplast] + 2 H+, proton [chloroplast] + 2 Reduced ferredoxin [chloroplast] + [GL0501] MGDG(16:0/18:2(9Z,12Z)), eukaryotic [chloroplastMembrane] → 2 H2O, water [chloroplast] + 2 Oxidized ferredoxin [chloroplast] + [GL0501] MGDG(16:0/18:3(9Z,12Z,15Z)), eukaryotic [chloroplastMembrane]
   Genes: LOC104421444
   Evidence: PMID 15545277

6. omega-6 fatty acid desaturase, chloroplastic (FAD6_h13), EC 1.14.19.23
   O2, oxygen [chloroplast] + 2 H+, proton [chloroplast] + 2 Reduced ferredoxin [chloroplast] + [GL0501] DGDG(18:1(9Z)_18:2(9Z,12Z)) [chloroplastMembrane] → 2 H2O, water [chloroplast] + 2 Oxidized ferredoxin [chloroplast] + [GL0501] DGDG(18:2(9Z,12Z)/18:2(9Z,12Z)) [chloroplastMembrane]
   Genes: lcl_NC_052614.1_prot_XP_039165320.1_1448

7. sn-2 acyl-lipid omega-3 desaturase, chloroplastic (FAD7_8_h15), EC 1.14.19.35
   O2, oxygen [chloroplast] + 2 H+, proton [chloroplast] + 2 Reduced ferredoxin [chloroplast] + [GL0501] DGDG(18:2(9Z,12Z)/18:2(9Z,12Z)) [chloroplastMembrane] → 2 H2O, water [chloroplast] + 2 Oxidized ferredoxin [chloroplast] + [GL0501] DGDG(18:2(9Z,12Z)_18:3(9Z,12Z,15Z)) [chloroplastMembrane]
   Genes: LOC104421444
   Evidence: PMID 15545277

8. sn-2 acyl-lipid omega-3 desaturase, chloroplastic (FAD7_8_h16), EC 1.14.19.35
   O2, oxygen [chloroplast] + 2 H+, proton [chloroplast] + 2 Reduced ferredoxin [chloroplast] + [GL0501] DGDG(18:2(9Z,12Z)_18:3(9Z,12Z,15Z)) [chloroplastMembrane] → 2 H2O, water [chloroplast] + 2 Oxidized ferredoxin [chloroplast] + [GL0501] DGDG(18:3(9Z,12Z,15Z)/18:3(9Z,12Z,15Z)) [chloroplastMembrane]
   Genes: LOC104421444
   Evidence: PMID 15545277

9. sn-2 acyl-lipid omega-3 desaturase, chloroplastic (FAD7_8_h14), EC 1.14.19.35
   O2, oxygen [chloroplast] + 2 H+, proton [chloroplast] + 2 Reduced ferredoxin [chloroplast] + [GL0501] DGDG(16:0/18:2(9Z,12Z)), eukaryotic [chloroplastMembrane] → 2 H2O, water [chloroplast] + 2 Oxidized ferredoxin [chloroplast] + [GL0501] DGDG(16:0/18:3(9Z,12Z,15Z)), eukaryotic [chloroplastMembrane]
   Genes: LOC104421444
   Evidence: PMID 15545277

10. monogalactosyldiacylglycerol synthase (MGDGS_h4), EC 2.4.1.46
   UDP-alpha-D-galactose [chloroplast] + [GL0201] DG(18:2(9Z,12Z)/18:2(9Z,12Z)) [chloroplastMembrane] → Uridine diphosphate [chloroplast] + H+, proton [chloroplast] + [GL0501] MGDG(18:2(9Z,12Z)/18:2(9Z,12Z)) [chloroplastMembrane]
   Genes: lcl_NC_052614.1_prot_XP_010047094.2_345
   Evidence: PMID 11553816
   KEGG R02691

11. monogalactosyldiacylglycerol synthase (MGDGS_h5), EC 2.4.1.46
   UDP-alpha-D-galactose [chloroplast] + [GL0201] DG(18:1(9Z)_18:2(9Z,12Z)) [chloroplastMembrane] → Uridine diphosphate [chloroplast] + H+, proton [chloroplast] + [GL0501] MGDG(18:1(9Z)/18:2(9Z,12Z)) [chloroplastMembrane]
   Genes: lcl_NC_052614.1_prot_XP_010047094.2_345
   Evidence: PMID 11553816
   KEGG R02691

Genes: lcl_NC_052614.1_prot_XP_039165320.1_1448, LOC104421444, lcl_NC_052614.1_prot_XP_010047094.2_345